One subsystem of AGORA2 Enterococcus faecalis ATCC 6055, a genome-scale metabolic model of Enterococcus faecalis ATCC 6055, version 2.01: 5 reactions and 7 genes.

reaction | equation | compartment | EC | gene rule | PMID
Citrate Lyase | Citrate → Acetate + Oxaloacetate | cytosol | 4.1.3.6 | WOU_RS04100 or WOU_RS04095 or WOU_RS04105 | -
Malate Dehydrogenase | L-malate + NAD+ ⇌ H+ + NADH + Oxaloacetate | cytosol | 1.1.1.299, 1.1.1.37 | 1169311.3.302_38.peg | -
ITP oxaloacetate carboxy lyase adding ITP phosphoenolpyruvate forming, irreversible | ITP(3-) + Oxaloacetate → CO2 + IDP(3-) + Phosphoenolpyruvate | cytosol | - | WP_002359573.1 or WOU_RS15715 | -
fumarate reductase | Fumarate + Ubiquinol-8 → Ubiquinone-8 + Succinate | cytosol | 1.3.99.1 | - | -
succinate dehydrogenase | FAD + Succinate ⇌ FADH2 + Fumarate | cytosol | 1.3.5.2 | WOU_RS15255 | -

Subsystem: Citric acid cycle